A KEGG organism pathway
Organism: Alteromonas macleodii Balearic Sea AD45 (Prokaryotes > Bacteria > other Gammaproteobacteria > Alteromonas)
Derived from the reference map by orthology, which does not show that the pathway is active here.

## Reactions
- L-Tryptophan => L-Formylkynurenine. L-Tryptophan + Oxygen <=> L-Formylkynurenine (R00678, EC 1.13.11.11). Catalysed by tryptophan 2,3-dioxygenase: AMBAS45_05400.
- 3-Hydroxy-L-kynurenine => 3-Hydroxyanthranilate. 3-Hydroxy-L-kynurenine + H2O <=> 3-Hydroxyanthranilate + L-Alanine (R02668, EC 3.7.1.3). Catalysed by kynureninase: AMBAS45_08240.
- 3-Hydroxyanthranilate => Cinnavalininate. 2 3-Hydroxyanthranilate + 4 Oxygen <=> Cinnavalininate + 2 Superoxide + 2 Hydrogen peroxide + 2 H+ (R02670, EC 1.11.1.6). Catalysed by catalase: AMBAS45_02015, AMBAS45_12035, AMBAS45_16980.
- Indole-3-acetaldehyde => Indole-3-acetate. Indole-3-acetaldehyde + NAD+ + H2O <=> Indole-3-acetate + NADH + H+ (R02678, EC 1.2.1.3). Catalysed by aldehyde dehydrogenase (NAD+): AMBAS45_02400.
- (Indol-3-yl)acetamide => Indole-3-acetate. (Indol-3-yl)acetamide + H2O <=> Indole-3-acetate + Ammonia (R03096, EC 3.5.1.4). Catalysed by amidase: AMBAS45_07790, AMBAS45_19065.
- L-Formylkynurenine => Formylanthranilate. L-Formylkynurenine + H2O <=> Formylanthranilate + L-Alanine (R03936, EC 3.7.1.3). Catalysed by kynureninase: AMBAS45_08240.
- L-Kynurenine => Anthranilate. L-Kynurenine + H2O <=> Anthranilate + L-Alanine (R00987, EC 3.7.1.3). Catalysed by kynureninase: AMBAS45_08240.
- 2-Oxoadipate => Glutaryl-CoA. 2-Oxoadipate + CoA + NAD+ <=> Glutaryl-CoA + CO2 + NADH + H+ (R01933, EC 1.2.1.-). Catalysed by dihydrolipoyl dehydrogenase: AMBAS45_14535; 2-oxoglutarate dehydrogenase E2 component (dihydrolipoamide succinyltransferase): AMBAS45_09665.
- Crotonoyl-CoA => (S)-3-Hydroxybutanoyl-CoA. (S)-3-Hydroxybutanoyl-CoA <=> Crotonoyl-CoA + H2O (R03026, EC 4.2.1.17). Catalysed by 3-hydroxyacyl-CoA dehydrogenase / enoyl-CoA hydratase / 3-hydroxybutyryl-CoA epimerase: fadJ (AMBAS45_06015); 3-hydroxyacyl-CoA dehydrogenase / enoyl-CoA hydratase / 3-hydroxybutyryl-CoA epimerase / enoyl-CoA isomerase: fadB (AMBAS45_02605).
- (S)-3-Hydroxybutanoyl-CoA => Acetoacetyl-CoA. (S)-3-Hydroxybutanoyl-CoA + NAD+ <=> Acetoacetyl-CoA + NADH + H+ (R01975, EC 1.1.1.35). Catalysed by 3-hydroxyacyl-CoA dehydrogenase / enoyl-CoA hydratase / 3-hydroxybutyryl-CoA epimerase: fadJ; 3-hydroxyacyl-CoA dehydrogenase / enoyl-CoA hydratase / 3-hydroxybutyryl-CoA epimerase / enoyl-CoA isomerase: fadB.
- Acetoacetyl-CoA => Acetyl-CoA. 2 Acetyl-CoA <=> CoA + Acetoacetyl-CoA (R00238, EC 2.3.1.9). Catalysed by acetyl-CoA C-acetyltransferase: AMBAS45_08230.
- 5-Hydroxyindoleacetaldehyde => 5-Hydroxyindoleacetate. 5-Hydroxyindoleacetaldehyde + NAD+ + H2O <=> 5-Hydroxyindoleacetate + H+ + NADH (R04903, EC 1.2.1.3). Catalysed by aldehyde dehydrogenase (NAD+): AMBAS45_02400.

This pathway is Tryptophan metabolism - Alteromonas macleodii Balearic Sea AD45.
KEGG pathway amb00380
Class: Metabolism > Amino acid metabolism
